Thiamine metabolism in Methylotenera sp. (strain 301)
Subsystem of Path2Models BMID000000141531, a genome-scale metabolic model of Methylotenera sp. (strain 301). It holds 11 reactions and 14 genes.
The model assigns no subsystems; reactions are grouped by the KEGG pathway of their KEGG reaction, so a group may be only a fragment of its pathway. Arrows are two-way because the pipeline did not curate directions.

1. glycine oxidase (MNXR17317_i), EC 1.4.3.19
   2-iminoacetate ⇌ glycine  (intracellular)
   Genes: M301_0237

2. L-cysteine:[ThiI] sulfurtransferase (MNXR48815_i), EC 2.8.1.7
   L-cysteine zwitterion + [Enzyme]-cysteine ⇌ L-alanine zwitterion + [Enzyme]-S-sulfanylcysteine  (intracellular)
   Genes: M301_0113 or M301_1970 or M301_1971

3. ATP:4-amino-2-methyl-5-phosphomethylpyrimidine phosphotransferase (MNXR55840_i), EC 2.7.4.7
   2-Methyl-4-amino-5-hydroxymethylpyrimidine diphosphate + ADP ⇌ ATP + 4-amino-2-methyl-5-phosphonatomethylpyrimidine(2-)  (intracellular)
   Genes: M301_2768 or MetaCyc_GHRP_2824_MONOMER

4. ATP:4-amino-5-hydroxymethyl-2-methylpyrimidine 5-phosphotransferase (MNXR2985_i), EC 2.7.1.49
   H(+) + ADP + 4-amino-2-methyl-5-phosphonatomethylpyrimidine(2-) ⇌ ATP + 4-amino-5-hydroxymethyl-2-methylpyrimidine  (intracellular)
   Genes: M301_2768 or MetaCyc_GHRP_2824_MONOMER

5. R03472 (MNXR15334_i)
   4-amino-5-hydroxymethyl-2-methylpyrimidine ⇌ 5-amino-1-(5-phosphonato-D-ribosyl)imidazol-3-ium  (intracellular)
   Genes: M301_2739

6. 2-methyl-4-amino-5-hydroxymethylpyrimidine-diphosphate:4-methyl-5-(2-phosphoethyl)-thiazole 2-methyl-4-aminopyridine-5-methenyltransferase (MNXR55960_i), EC 2.5.1.3
   H(+) + 2-Methyl-4-amino-5-hydroxymethylpyrimidine diphosphate + 4-methyl-5-(2-phosphonatooxyethyl)thiazole(2-) ⇌ diphosphate(3-) + thiamine(1+) monophosphate(2-)  (intracellular)
   Genes: M301_2767 or MetaCyc_GHRP_542_MONOMER or MetaCyc_GHRP_2823_MONOMER

7. ATP:thiamin-phosphate phosphotransferase (MNXR55959_i), EC 2.7.4.16
   ATP + thiamine(1+) monophosphate(2-) ⇌ ADP + Thiamine diphosphate  (intracellular)
   Genes: M301_2175 or MetaCyc_GHRP_2221_MONOMER

8. Thiamin diphosphate phosphohydrolase (MNXR55934_i), EC 3.6.1.15
   H2O + Thiamine diphosphate ⇌ H(+) + thiamine(1+) monophosphate(2-) + phosphate  (intracellular)
   Genes: M301_2175

9. 1-Deoxy-D-xylulose-5-phosphate pyruvate-lyase (carboxylating) (MNXR1819_i), EC 2.2.1.7
   H(+) + pyruvate + D-glyceraldehyde 3-phosphate ⇌ CO(2) + 1-deoxy-D-xylulose 5-phosphate(2-)  (intracellular)
   Genes: M301_0616 or MetaCyc_GHRP_636_MONOMER

10. ATP:4-methyl-5-(2-hydroxyethyl)-thiazole 2-phosphotransferase (MNXR2946_i), EC 2.7.1.50
   H(+) + ADP + 4-methyl-5-(2-phosphonatooxyethyl)thiazole(2-) ⇌ ATP + 5-(2-hydroxyethyl)-4-methylthiazole  (intracellular)
   Genes: MetaCyc_GHRP_2823_MONOMER

11. 2-(2-carboxy-4-methylthiazol-5-yl)ethyl phosphate isomerase (MNXR19154_i), EC 5.3.99.10
   2-(2-carboxy-4-methylthiazol-5-yl)ethyl phosphate ⇌ (R,Z)- 2-(2-carboxy-4-methylthiazol-5(2H)-ylidene)ethyl phosphate  (intracellular)
   Genes: MetaCyc_GHRP_2823_MONOMER

Genes: M301_2175, MetaCyc_GHRP_2221_MONOMER, M301_0237, M301_0113, M301_1970, M301_1971, M301_2739, M301_2768, MetaCyc_GHRP_2824_MONOMER, M301_2767, MetaCyc_GHRP_542_MONOMER, MetaCyc_GHRP_2823_MONOMER, M301_0616, MetaCyc_GHRP_636_MONOMER